AGORA2 Prevotella veroralis DSM 19559: Fructose and mannose metabolism
Organism: Prevotella veroralis DSM 19559
8 reactions and 9 genes.
Reactions are grouped by the subsystem they have in other AGORA2 strains.

- D-Fructose 1-phosphate ⇌ Dihydroxyacetone phosphate + D-Glyceraldehyde in the cytoplasm. D-Fructose 1-Phosphate D-Glyceraldehyde-3-Phosphate-Lyase (EC 4.1.2.13), encoded by g.29670.CDS.1866.
- GDP-4-dehydro-6-deoxy-alpha-D-mannose(2-) + H+ + NADPH → GDP-L-fucose(2-) + NADP+ in the cytoplasm. GDP-L-Fucose Synthase (EC 1.1.1.271), encoded by g.29670.CDS.1700.
- GDP + H+ + D-Mannose 1-phosphate → GDP-alpha-D-mannose(2-) + phosphate in the cytoplasm. Mannose-1-Phosphate Guanylyltransferase (GDP) (EC 2.7.7.22), encoded by g.29670.CDS.1194 or g.29670.CDS.325 or g.29670.CDS.325 or g.29670.CDS.1194.
- D-Mannose 1-phosphate ⇌ D-Mannose 6-phosphate in the cytoplasm. Phosphomannomutase (EC 5.4.2.8), encoded by g.29670.CDS.236.
- D-Mannose 6-phosphate ⇌ D-Fructose 6-phosphate in the cytoplasm. Mannose-6-Phosphate Isomerase (EC 5.3.1.8), encoded by g.29670.CDS.1179.
- D-Fructose 6-phosphate + UTP → D-Fructose 1,6-bisphosphate + H+ + UDP in the cytoplasm. UTP:D-Fructose-6-Phosphate 1-Phosphotransferase, encoded by g.29670.CDS.1791 or g.29670.CDS.1892.
- D-glucose ⇌ D-Fructose in the cytoplasm. xylose isomerase (EC 5.3.1.5), encoded by g.29670.CDS.1233.
- ATP + D-Fructose → ADP + D-Fructose 6-phosphate + H+ in the cytoplasm. Hexokinase (D-Fructose:ATP) (EC 2.7.1.1, 2.7.1.4), no gene assigned.

Genes: g.29670.CDS.1866, g.29670.CDS.1700, g.29670.CDS.1194, g.29670.CDS.325, g.29670.CDS.1179, g.29670.CDS.236, g.29670.CDS.1233, g.29670.CDS.1791, g.29670.CDS.1892